Transport of unknown mechanism in an organism or community that the file does not name
Subsystem of GCF_015550705.1 (pascalaldo/bigg_models_data), a genome-scale metabolic model of an organism or community that the file does not name. It holds 4 reactions.
The model file names no subsystems; reactions are grouped by the subsystem or pathway that their identifiers have in BiGG, VMH, KEGG or MetaCyc, so a group may be only a fragment of its pathway.

Boundary reactions, cytosol, both ways: Biotin.
Boundary reactions, extracellular space, leaves the system: Hydroxylamine.
Boundary reactions, extracellular space, both ways: Thiamin; Trimethylamine.